One subsystem of Lactobacillus harbinensis DSM 16991 (Tjmoutinho/Lactobacillus), a genome-scale metabolic model of Schleiferilactobacillus harbinensis DSM 16991: 3 reactions and 5 genes.
The model file names no subsystems; reactions are grouped by the subsystem or pathway that their identifiers have in BiGG, VMH, KEGG or MetaCyc, so a group may be only a fragment of its pathway.

- Indoleglycerol phosphate ⇌ Glyceraldehyde3-phosphate + indol in the cytosol. (1S,2R)-1-C-(indol-3-yl)glycerol 3-phosphate D-glyceraldehyde-3-phosphate-lyase (EC 4.1.2.8, 4.2.1.20), encoded by (1122147_._4_._peg_._2621 or 1122147_._4_._peg_._840) and (1122147_._4_._peg_._2622 or 1122147_._4_._peg_._839).
- L-Serine + indol → H2O + L-Tryptophan in the cytosol. L-serine hydro-lyase (adding indole; L-tryptophan-forming) (EC 4.2.1.122, 4.2.1.20), encoded by (1122147_._4_._peg_._2621 or 1122147_._4_._peg_._840) and (1122147_._4_._peg_._2622 or 1122147_._4_._peg_._839).
- 5-O--1-Carboxyvinyl-3-phosphoshikimate → Phosphate + Chorismate in the cytosol. 5-O-(1-Carboxyvinyl)-3-phosphoshikimate phosphate-lyase (chorismate-forming) (EC 4.2.3.5), encoded by 1122147_._4_._peg_._242.

Subsystem: Phenylalanine, tyrosine and tryptophan biosynthesis